2702.337 (emmamglass/bacterialvaginosis_interactions): Aminobenzoate degradation
Organism: Gardnerella vaginalis
3 reactions and 3 genes.
The model file names no subsystems; reactions are grouped by the subsystem or pathway that their identifiers have in BiGG, VMH, KEGG or MetaCyc, so a group may be only a fragment of its pathway.
Gene identifiers with a prefix, such as lagg:B0E33_10030, appear to be sequence matches in KEGG and can belong to other species.

1. Acylamide aminohydrolase (rxn03869_c), EC 3.5.1.4
   Benzamide + H2O → NH3 + Benzoate  (cytosol)
   Genes: lagg:B0E33_10030 or vei:Veis_0353

2. nitrosobenzene:NADP+ oxidoreductase (rxn31962_c), EC 1.7.1.-
   Nitrobenzol + NADPH + H+ ⇌ Nitrosobenzene + H2O + NADP  (cytosol)
   Genes: ag:AAK26512

3. hydroxylaminobenzene:NADP+ oxidoreductase (rxn32220_c), EC 1.7.1.-
   NADPH + H+ + Nitrosobenzene ⇌ N-Hydroxyarylamine + NADP  (cytosol)
   Genes: ag:AAK26512

Genes: lagg:B0E33_10030, vei:Veis_0353, ag:AAK26512